1496.5450.PATRIC.KEGGprot.bhi (csbl/cdifficile_diet_interactions): Reactions with no subsystem
Organism: an organism or community that the file does not name
107 reactions and 181 genes.
The model names genes by KEGG entries, such as pdc:CDIF630_03024. These are probably homologs, not this organism's own genes.

1. N-Acetylmuramoyl-Ala amidohydrolase (rxn02875_c), EC 3.5.1.28
   N-Acetylmuramoyl-Ala + H2O <-> N-Acetyl-D-muramoate + L-Alanine  (cytosol)
   Genes: pdc:CDIF630_03024 or aqt:FN924_06715 or coh:EAV92_05330 or pek:FFJ24_018405 or cdf:CD630_35630 or csq:CSCA_5254 or dsy:DSY2648 or cdc:CD196_1488 or cdf:CD630_27840 or cbk:CLL_A3205 or roc:HF520_02550 or dor:Desor_4024 or cdrk:B9W14_18950 or meku:HUW50_01510 or ctyk:CTK_C04630 or cdf:CD630_07840 or cdf:CD630_18980 or aur:HMPREF9243_1865 or bacq:DOE78_23035 or dtn:DTL3_1149 or phx:KGNDJEFE_00736 or cbol:CGC65_22710 or pdc:CDIF630_03047 or micg:GJV80_20440 or cno:NT01CX_2157 or cdc:CD196_2625 or carg:RSJ17_10895 or cpo:COPRO5265_1143 or pdc:CDIF630_02416 or cdc:CD196_0116 or ctyk:CTK_C04620

2. Protein biosynthesis (protein_rxn)
   0.5 L-Alanine + 0.25 L-Arginine + 0.5 L-Asparagine + 0.5 L-Aspartate + 0.05 L-Cysteine + 0.25 L-Glutamine + 0.5 L-Glutamate + 0.5 Glycine + 0.05 L-Histidine + 0.5 L-Isoleucine + 0.5 L-Leucine + 0.5 L-Lysine + 0.25 L-Methionine + 0.5 L-Phenylalanine + 0.25 L-Proline + 0.5 L-Serine + 0.5 L-Threonine + 0.05 L-Tryptophan + 0.25 L-Tyrosine + 0.5 L-Valine + H2O + 20 ATP -> Protein biosynthesis + 20 ADP + 20 Phosphate  (cytosol)

3. Biomass Reaction (biomass_GmPos)
   0.4 Protein biosynthesis + 0.15 RNA transcription + 0.05 DNA replication + 0.05 Lipid + 0.2 Cell Wall polymer + 0.2 Cofactor Pool + 20 H2O + 20 ATP -> Biomass + 20 ADP + 20 Phosphate  (cytosol)

4. Pled (rxn26310_c), EC 2.7.7.65
   2 GTP <-> 2 PPi + cdiGMP + 2 H+  (cytosol)
   Genes: mhaz:BHR79_03895 or gtl:EP073_00665 or pdc:CDIF630_00650 or orm:HTY61_05640 or clj:CLJU_c28290 or brn:D1F64_13535 or taf:THA_710 or cck:Ccar_23495 or cpaf:C6V80_04745 or mfz:AOB57_012800 or mpz:Marpi_0688 or csq:CSCA_1944 or ptn:PTRA_a3180 or cthd:CDO33_10005 or ahs:AHALO_2094 or mgm:Mmc1_2943 or afl:Aflv_1936 or tjr:TherJR_1765 or ful:C4N20_05215 or mac:MA_2445 or mpy:Mpsy_3013 or aell:AELL_1564 or apai:APAC_1791 or acp:A2cp1_2397 or mmaz:MmTuc01_3093 or aar:Acear_0873 or mpli:E1742_00420 or arc:ABLL_1602 or mbu:Mbur_1899 or gpa:GPA_18190 or pht:BLM14_10260 or pseg:D3H65_14115 or kst:KSMBR1_1896 or wen:wHa_01880 or nap:C3L23_05350 or pcar:PC2016_2763 or ddf:DEFDS_0740 or dei:C4375_17490 or mbu:Mbur_2108 or ome:OLMES_3581 or nap:C3L23_00405 or mev:Metev_1159 or mls:MSLAZ_1145 or emt:CPZ25_011810 or hebr:AEBR_0662 or mzi:HWN40_06070

5. Phosphodiesterase (Misleading) (rxn26073_c), EC 3.1.4.52
   H2O + cdiGMP <-> 5'-Phosphoguanylyl(3'->5')guanosine + H+  (cytosol)
   Genes: ksc:CD178_02739 or vas:GT360_09370 or cko:CKO_00437 or esc:Entcl_0775 or lbq:CKQ53_14005 or kna:B0W47_00965 or pzu:PHZ_c0552

6. Aconitate Hydratase, Glyoxysome (rxn35518_c), EC 4.2.1.3
   Citrate <-> Isocitrate  (cytosol)
   Genes: cdf:CD630_08330

7. 2-oxoglutarate synthase (rxn31312_c), EC 1.2.7.3
   Succinyl-CoA + CO2 + H+ + Reducedferredoxin <-> CoA + 2-Oxoglutarate + Oxidizedferredoxin  (cytosol)
   Genes: cdf:CD630_01160 or pdc:CDIF630_02431 or cdf:CD630_01170 or pdc:CDIF630_02670 or pdc:CDIF630_02672 or pdc:CDIF630_02669 or cdf:CD630_21970 or cdf:CD630_01180 or pdc:CDIF630_02671 or cdf:CD630_01150 or cdf:CD630_21980 or cdf:CD630_21991 or pfu:PF1771

8. Monocarboxylic acid amide amidohydrolase (rxn06522_c), EC 3.5.1.4
   Monocarboxylic acid amide + H2O <-> Carboxylic acid + NH3  (cytosol)
   Genes: fbt:D770_25305 or vei:Veis_0353 or lagg:B0E33_10030

9. NADH:(quinone-acceptor) oxidoreductase (rxn06429_c), EC 1.6.5.2
   Vitamin K + NADH + H+ <-> Reduced Vitamin K + NAD  (cytosol)
   Genes: dto:TOL2_C35980 or bbp:BBPR_1114 or rpj:N234_36945 or cdc:CD196_1330 or dat:HRM2_16600 or dwd:DSCW_49790 or cdf:CD630_08100 or mhi:Mhar_2273

10. [enzyme]-S-sulfanylcysteine:tRNA-uridine sulfurtransferase(ATP-hydrolysing) (rxn14132_c), EC 2.8.1.4
   tRNA uridine + C15812 + ATP <-> tRNA containing s2U + C15811 + PPi + AMP  (cytosol)
   Genes: pdc:CDIF630_01434 or rxy:Rxyl_1354

11. UDP-N-acetyl-D-glucosamine:protein-O-beta-N-acetyl-D-glucosaminyl transferase (rxn16520_c), EC 2.4.1.255
   [Protein]-L-serine + UDP-N-acetylglucosamine <-> [Protein]-3-O-(N-acetyl-D-glucosaminyl)-L-serine + UDP  (cytosol)
   Genes: aba:Acid345_4728

12. 3'(2'),5'-BISPHOSPHATE-NUCLEOTIDASE-RXN (rxn32810_c), EC 3.1.3.7
   Adenosine 3-5-bisphosphate + H2O -> Phosphate + AMP  (cytosol)
   Genes: kst:KSMBR1_2007 or dal:Dalk_2742 or pdf:CD630DERM_13110 or oho:Oweho_1258 or txy:Thexy_1257

13. 2-Propyn-1-al:NAD+ oxidoreductase (rxn32956_c), EC 1.2.1.3
   2-Propyn-1-al + H2O + NAD <-> Propynoate + NADH + 2 H+  (cytosol)
   Genes: cdf:CD630_22060

14. 6-Phospho-Beta-D-Glucosyl-(1->4)-D-Glucose 6-Phosphoglucohydrolase (rxn15078_c), EC 3.2.1.86
   cellobiose 6-phoshate + H2O <-> beta-D-Glucose + beta-D-Glucose 6-phosphate  (cytosol)
   Genes: cdc:CD196_2927 or cdf:CD630_30950 or cdf:CD630_31240 or cdf:CD630_08180 or cdf:CD630_31150 or cdf:CD630_28820 or pdc:CDIF630_03362 or cdf:CD630_03890 or cdf:CD630_31360

15. Nicotinate Nucleotide Pyrophosphate Phosphoribosyltransferase Carboxylating (rxn31437_c)
   3 Quinolinate + H+ + 5 PRPP -> 6 PPi + 13 CO + 3 Nicotinate ribonucleotide  (cytosol)
   Genes: pdc:CDIF630_02610

16. acetyl-CoA:corrinoid protein O-acetyltransferase (rxn12080_c), EC 2.3.1.169
   Corrinoid + Acetyl-CoA + 2 H+ <-> Methylcorrinoid + CoA + CO  (cytosol)
   Genes: cdf:CD630_07280

17. rxn03282 (rxn03282_c), EC 1.1.1.1
   5beta-Cholestane-3alpha,7alpha,26-triol + NAD <-> NADH + H+ + 3alpha,7alpha-Dihydroxy-5beta-cholestan-26-al  (cytosol)
   Genes: toc:Toce_0214 or pfu:PF0075

18. 3alpha,7alpha-Dihydroxy-5beta-cholestan-26-al:NAD+ oxidoreductase (rxn33557_c), EC 1.2.1.3
   3alpha,7alpha-Dihydroxy-5beta-cholestan-26-al + H2O + NAD <-> 3alpha,7alpha-Dihydroxy-5beta-cholestanate + NADH + 2 H+  (cytosol)
   Genes: cdf:CD630_22060

19. precorrin-6Y C5,15-methyltransferase (decarboxylating) (rxn04051_c), EC 2.1.1.132
   2 S-Adenosyl-L-methionine + Cobalt-precorrin 6B <-> Cobalt-precorrin 8 + CO2 + 2 S-Adenosyl-homocysteine + H+  (cytosol)
   Genes: cdf:CD630_34270 or cdf:CD630_34280 or mfs:MFS40622_0928

20. ATP:adenylylsulfate 3'-phosphotransferase (rxn03372_c), EC 2.7.1.25
   ATP + Adenylylselenate <-> 3'-Phosphoadenylylselenate + ADP + H+  (cytosol)
   Genes: azz:DEW08_13305 or siw:GH266_22410 or age:AA314_06455 or cace:CACET_c13400 or dvn:HQ394_03370

21. Histidinol dehydrogenase (rxn28381_c), EC 1.1.1.23
   H2O + 2 NAD + L-Histidinol <-> 2 NADH + 3 H+ + L-Histidine  (cytosol)
   Genes: cdf:CD630_15820

22. CTP:tRNA cytidylyltransferase (rxn16221_c), EC 2.7.7.72
   tRNA with a 3' cytidine + CTP <-> tRNA with a 3' CC + PPi + H+  (cytosol)
   Genes: taci:TDSAC_1224 or carg:RSJ17_11065 or cdf:CD630_24660

23. ATP:tRNA adenylyltransferase (rxn16223_c), EC 2.7.7.72
   tRNA with a 3' CC + ATP <-> tRNA with a 3' CCA end + PPi + H+  (cytosol)
   Genes: taci:TDSAC_1224 or carg:RSJ17_11065 or cdf:CD630_24660

24. dTDPglucose 4-epimerase (rxn32605_c), EC 5.1.3.2
   dTDPglucose <-> dTDP-galactose  (cytosol)
   Genes: cdc:CD196_2555

25. Fructokinase (rxn33497_c), EC 2.7.1.1, 2.7.1.4
   ATP + D-Fructose <-> ADP + H+ + D-fructose-6-phosphate  (cytosol)
   Genes: cdf:CD630_18060

26. (S)-2-Aceto-2-hydroxybutanoate pyruvate-lyase (carboxylating) (rxn31792_c), EC 2.2.1.6
   2-Hydroxyethyl-ThPP + 2-Oxobutyrate <-> 2-Aceto-2-hydroxybutanoate + TPP  (cytosol)
   Genes: cdf:CD630_15660

27. 2-Acetolactate pyruvate-lyase (carboxylating) (rxn33391_c), EC 2.2.1.6
   Pyruvate + 2-Hydroxyethyl-ThPP <-> TPP + ALCTT  (cytosol)
   Genes: cdf:CD630_15660

28. O3-Acetyl-L-serine acetate-lyase (adding hydrogen sulfide) (rxn33241_c), EC 2.5.1.47, 2.5.1.49
   H2S2O3 + O-Acetyl-L-serine + trdrd <-> Sulfite + Acetate + H+ + L-Cysteine + trdox  (cytosol)
   Genes: cdf:CD630_15940 or cdf:CD630_18250 or cdf:CD630_16650 or pfla:Pflav_073950

29. Citrate Oxaloacetate-Lyase (Forming Acetate From The Pro-S Carboxymethyl Group Of Citrate) (rxn00265_c), EC 4.1.3.6
   Citrate <-> Acetate + Oxaloacetate  (cytosol)
   Genes: rhb:NY08_5174

30. Hydrogen Sulfide Nadp Oxidoreductase (rxn31408_c)
   3 H2O + NADP + H2S <-> NADPH + 5 H+ + Sulfite  (cytosol)
   Genes: cdf:CD630_22310 or cdf:CD630_22320 or tsh:Tsac_1655 or cdf:CD630_22330

31. thiazole phosphate synthesis (rxn09310_c)
   ATP + L-Tyrosine + L-Cysteine + 1-deoxy-D-xylulose5-phosphate -> 4-Hydroxy-benzylalcohol + H2O + CO2 + PPi + AMP + L-Alanine + 2 H+ + 4-Methyl-5--2-phosphoethyl-thiazole  (cytosol)

32. 4-hydroxy-benzyl-alcohol dehydrogenase (rxn12239_c)
   NAD + 4-Hydroxy-benzylalcohol <-> p-Hydroxybenzaldehyde + NADH + H+  (cytosol)

33. Cytochrome C Oxidase (rxn33884_c), EC 1.7.2.1, 1.9.3.1
   4 Cytochrome c2+ + O2 + 4 H+ <-> 4 Cytochrome c3+ + 2 H2O  (cytosol)
   Genes: hhy:Halhy_4875

34. tRNA-guanine:queuine tRNA-ribosyltransferase (rxn06485_c), EC 2.4.2.29
   Base Q + tRNA guanine <-> tRNA queuine + Guanine  (cytosol)
   Genes: psf:PSE_3210 or cdf:CD630_28020

35. Cyanoglycoside glucohydrolase (rxn32425_c), EC 3.2.1.21
   Cyanoglycoside + H2O <-> Cyanohydrin + D-Glucose  (cytosol)
   Genes: now:GBF35_11770 or noa:BKM31_32915

36. Dihydrolipoamide Dehydrogenase (rxn38078_c), EC 1.8.1.4
   NAD + Dihydrolipoamide <-> NADH + H+ + Lipoamide  (cytosol)
   Genes: cdf:CD630_00390 or cdf:CD630_07230

37. PYRUVATEDECARB-RXN (rxn38276_c), EC 1.2.4.1
   Lipoamide + Pyruvate + H+ -> CO2 + S-Acetyldihydrolipoamide  (cytosol)
   Genes: lgo:JCM16774_1759 or lhf:JCM16775_0837

38. 3-Methyl-2-Oxobutanoate:Lipoamide Oxidoreductase(Decarboxylating And Acceptor-2-Methylpropanoylating) (rxn30541_c), EC 1.2.4.4
   H+ + 3-Methyl-2-oxobutanoate + Lipoamide -> S-(2-Methylpropionyl)-dihydrolipoamide + CO2  (cytosol)
   Genes: vbs:EGM51_15505

39. 2-oxoisovalerate dehydrogenase, putative / 3-methyl-2-oxobutanoate dehydrogenase, putative / branched-chain alpha-keto acid dehydrogenase E1 alpha subunit, putative (rxn31250_c), EC 1.2.4.4
   2-Oxo-3-methylvalerate + H+ + Lipoamide <-> S-(2-Methylbutanoyl)-dihydrolipoamide + CO2  (cytosol)
   Genes: vbs:EGM51_15505

40. (5-L-Glutamyl)-Peptide:Se-Methylselenocysteine 5-Glutamyltransferase (rxn06817_c), EC 2.3.2.2
   Se-Methylselenocysteine + (5-L-Glutamyl)-peptide <-> 5-L-Glutamyl-Se-methylselenocysteine + Peptide  (cytosol)
   Genes: cdf:CD630_15340

41. gamma-glutamyltranspeptidase family protein (rxn31675_c), EC 2.3.2.2
   Leukotriene C4 + H2O <-> LTD4 + 2-Aminoglutaric acid  (cytosol)
   Genes: cdf:CD630_15340

42. Gamma Glutamyl Beta Aminopropiononitrile Amidohydrolase (rxn31443_c)
   2-Aminoglutaric acid + H+ + L-3-Cyanoalanine -> gamma-Glutamyl-3-aminopropiononitrile + H2O + CO2  (cytosol)
   Genes: cdf:CD630_15340

43. Purine-Nucleoside:Phosphate Ribosyltransferase (rxn01684_c), EC 2.4.2.1
   Purine + Ribose 1-phosphate -> Nebularine + Phosphate  (cytosol)
   Genes: cdc:CD196_1084 or ols:Olsu_1422

44. ATP:N-acetyl-D-glucosamine 1-phosphotransferase (rxn15882_c), EC 2.7.1.162
   ATP + N-Acetyl-beta-D-glucosamine <-> 2-acetamido-2-deoxy-1-O-phosphonato-alpha-D-glucopyranose + ADP + H+  (cytosol)
   Genes: mesp:C1M53_09995 or mro:MROS_1678

45. Udp Glucose Nad 6 Oxidoreductase (rxn31394_c)
   H2O + NAD + UDP-glucose -> UDPglucuronate + NADH + 4 H+  (cytosol)
   Genes: cdf:CD630_27710

46. Atp:L-Selenomethione S-Adenosyltransferase (rxn03264_c), EC 2.5.1.6
   H2O + ATP + Selenomethionine <-> Se-Adenosylselenomethionine + Phosphate + PPi + H+  (cytosol)
   Genes: cdf:CD630_01300

47. Methanol Hydrogen Peroxide Oxidoreductase (rxn31397_c), EC 1.11.1.21, 1.11.1.6, 1.11.1.7
   Methanol + H2O2 -> Formaldehyde + 2 H2O  (cytosol)
   Genes: rsa:RSal33209_0845

48. Sterol Nadph Oxygen Oxidoreductase 14 Methyl Cleaving (rxn31478_c)
   2 Obtusifoliol + 2 NADPH + 3 O2 -> 2 delta8,14 -Sterol + 2 H2O + 2 NADP + 2 Formate + 4 H+  (cytosol)
   Genes: mmob:F6R98_20975

49. Lanosterol Nadph Oxygen Oxidoreductase 14 Methyl Cleaving (rxn31477_c)
   2 Lanosterol + 2 NADPH + 3 O2 -> 2 4,4-Dimethyl-5alpha-cholesta-8,14,24-trien-3beta-ol + 2 H2O + 2 NADP + 2 Formate + 4 H+  (cytosol)
   Genes: mmob:F6R98_20975

50. Se-Adenosylselenohomocysteine hydrolase (rxn03378_c), EC 3.3.1.1
   Se-Adenosylselenohomocysteine + H2O <-> Selenohomocysteine + Adenosine  (cytosol)
   Genes: prg:RB151_009590

51. UDP-glucose:ditrans,octacis-undecaprenyl-phosphate glucose phosphotransferase (rxn16485_c), EC 2.7.8.31
   (2Z,6Z,10Z,14Z,18Z,22Z,26Z,30Z,34E,38E)-3,7,11,15,19,23,27,31,35,39,43-undecamethyltetratetraconta-2,6,10,14,18,22,26,30,34,38,42-undecaen-1-yl phosphate + UDP-glucose <-> alpha-D-Glucopyranosyl-diphospho-ditrans,octacis-undecaprenol + UMP  (cytosol)
   Genes: pbor:BSF38_00473

52. 4-(phosphonooxy)threonine:NAD oxidoreductase (rxn11663_c), EC 1.1.1.262
   NAD + 4-(Phosphonooxy)-threonine -> NADH + CO2 + 3-Amino-2-oxopropyl phosphate  (cytosol)
   Genes: rhj:HZY79_12550

53. Diphthine:ammonia ligase (ADP-forming) (rxn06425_c), EC 6.3.1.14, 6.3.2.22
   Diphthine + ATP + NH3 <-> Diphthamide + ADP + Phosphate + H+  (cytosol)
   Genes: pdc:CDIF630_01578

54. 4-Aminobenzoate Hydroxylase (rxn18920_c), EC 1.14.13.27
   NADH-P-OR-NOP + O2 + 2 H+ + ABEE <-> p-Aminophenol + NAD(P)+ + H2O + CO2  (cytosol)

55. 4-Hydroxybenzoate,Nad(P)H:Oxygen Oxidoreductase (1-Hydroxylating, Decarboxylating) (rxn17091_c), EC 1.14.13.64
   O2 + 2 H+ + 4-Hydroxybenzoate + NADH-P-OR-NOP <-> H2O + CO2 + Quinol + NAD(P)+  (cytosol)

56. CDP-Diacylglycerol pyrophostatase (n-C14:0) (rxn08200_c), EC 3.6.1.26
   CDP-1,2-ditetradecanoylglycerol + H2O <-> 1,2-ditetradecanoyl-sn-glycerol 3-phosphate + CMP + H+  (cytosol)

57. diacylglycerol kinase (n-C14:0) (rxn08295_c), EC 2.7.1.107
   1,2-Diacyl-sn-glycerol ditetradecanoyl + ATP <-> ADP + 1,2-ditetradecanoyl-sn-glycerol 3-phosphate  (cytosol)

58. Phospholipase A1 (phosphatidate, n-C14:0) (periplasm) (rxn09124_c), EC 3.1.1.32
   H2O + 1,2-ditetradecanoyl-sn-glycerol 3-phosphate <-> Myristic acid + 2-tetradecanoyl-sn-glycerol 3-phosphate + H+  (cytosol)

59. Lysophospholipase L2 (2-acylglycerophosphotidate, n-C14:0) (rxn08818_c), EC 3.1.1.5
   H2O + 2-tetradecanoyl-sn-glycerol 3-phosphate <-> 2 H+ + Glycerol-3-phosphate + Myristic acid  (cytosol)

60. Lysophospholipase L1 (2-acylglycerophosphotidate, n-C18:0) (periplasm) (rxn08801_c), EC 3.1.1.5
   1-octadecanoyl-sn-glycerol 3-phosphate + H2O <-> H+ + Glycerol-3-phosphate + ocdca  (cytosol)

61. Phosphatidylglycerol synthase (n-C16:0) (rxn09111_c), EC 2.7.8.5
   Glycerol-3-phosphate + CDP-1,2-dihexadecanoylglycerol <-> CMP + Phosphatidylglycerophosphate dihexadecanoyl  (cytosol)

62. Lipid composition (lipid_rxn)
   0.005 Phosphatidylglycerophosphate ditetradecanoyl + 0.005 Phosphatidylglycerophosphate dihexadecanoyl + 0.005 Phosphatidylglycerol dioctadecanoyl + 0.005 Diglucosyl-1,2 dimyristoylglycerol + 0.005 Monoglucosyl-1,2 dimyristoylglycerol + 0.005 Diglucosyl-1,2 dipalmitoylglycerol + 0.005 Monoglucosyl-1,2 dipalmitoylglycerol -> Lipid  (cytosol)

63. Lysophospholipase L2 (2-acylglycerophosphotidate, n-C16:0) (rxn08820_c), EC 3.1.1.5
   H2O + 2-hexadecanoyl-sn-glycerol 3-phosphate <-> 2 H+ + Glycerol-3-phosphate + Palmitate  (cytosol)

64. Phosphatidylglycerol synthase (n-C14:0) (rxn09109_c), EC 2.7.8.5
   Glycerol-3-phosphate + CDP-1,2-ditetradecanoylglycerol <-> CMP + Phosphatidylglycerophosphate ditetradecanoyl  (cytosol)

65. Phospholipase A1 (phosphatidate, n-C16:0) (periplasm) (rxn09126_c), EC 3.1.1.32
   H2O + 1,2-dihexadecanoyl-sn-glycerol 3-phosphate <-> 2-hexadecanoyl-sn-glycerol 3-phosphate + H+ + Palmitate  (cytosol)

66. Phospholipase A2 (phosphatidate, n-C18:0) (periplasm) (rxn09149_c), EC 3.1.1.4
   1,2-dioctadecanoyl-sn-glycerol 3-phosphate + H2O <-> 2 H+ + ocdca + 1-octadecanoyl-sn-glycerol 3-phosphate  (cytosol)

67. 4-amino-2-methyl-5-phosphomethylpyrimidine synthetase (rxn10095_c)
   H2O + AIR -> 2 Formate + 4 H+ + 4-Amino-5-phosphomethyl-2-methylpyrimidine  (cytosol)

68. DNA replication (dna_rxn)
   dATP + 0.5 dCTP + TTP + 0.5 dGTP + 4 ATP + H2O -> DNA replication + 4 ADP + 4 Phosphate + PPi  (cytosol)

69. alcohol dehydrogenase [NAD(P)+] (rxn36076_c), EC 1.1.1.71
   Fenchyl alcohol + NADP + H+ <-> (S)-(-)-Citronellal + NADPH  (cytosol)

70. Aldehyde Dehydrogenase [Nad(P)+] (rxn36504_c), EC 1.2.1.5
   H2O + NAD + (S)-(-)-Citronellal <-> NADH + Decanoate  (cytosol)

71. Peptidoglycan synthesis (peptidoglycan_rxn)
   Undecaprenyl-diphospho-N-acetylmuramoyl-(N-acetylglucosamine)-L-alanyl-gamma-D-glutamyl-L-lysyl-D-alanyl-D-alanine + Undecaprenyl-diphospho-N-acetylmuramoyl--N-acetylglucosamine-L-ala-D-glu-meso-2-6-diaminopimeloyl-D-ala-D-ala + 4 ATP + H2O -> generic peptidoglycan (mass) + Bactoprenyl diphosphate + 0.5 D-Alanine + 4 ADP + 4 Phosphate  (cytosol)

72. Gram positive cell wall biosynthesis (GmPos_cellwall)
   0.05 Teichoic acid + 1.5 generic peptidoglycan (mass) -> Cell Wall polymer  (cytosol)

73. CDP-Diacylglycerol pyrophostatase (n-C16:0) (rxn08202_c), EC 3.6.1.26
   CDP-1,2-dihexadecanoylglycerol + H2O <-> 1,2-dihexadecanoyl-sn-glycerol 3-phosphate + CMP + H+  (cytosol)

74. diacylglycerol kinase (n-C16:0) (rxn34879_c), EC 2.7.1.107
   1,2-Diacyl-sn-glycerol dihexadecanoyl + ATP <-> ADP + 1,2-dihexadecanoyl-sn-glycerol 3-phosphate  (cytosol)

75. Teichoic acid biosynthesis (teichoicacid_rxn)
   N-Acetyl-beta-D-mannosaminyl-1,4-N-acetyl-D- glucosaminyldiphosphoundecaprenol + CDPglycerol -> Teichoic acid + CMP  (cytosol)

76. Protoporphyrinogen oxidase (rxn28460_c), EC 1.3.3.4
   3 O2 + 6 H+ + ProtoporphyrinogenIX <-> 6 H2O + Protoporphyrin  (cytosol)

77. protoporphyrinogen oxidase (anaerobic) (rxn09180_c), EC 1.3.3.4
   3 Fumarate + ProtoporphyrinogenIX <-> 3 Succinate + Protoporphyrin  (cytosol)

78. myristoyl-UDP-glucosyltransferase (monoglucosyl) (rxn10281_c)
   UDP-glucose + 1,2-Diacyl-sn-glycerol ditetradecanoyl <-> UDP + Monoglucosyl-1,2 dimyristoylglycerol  (cytosol)

79. myristoyl-UDP-glucosyltransferase (diglucosyl) (rxn10272_c)
   UDP-glucose + Monoglucosyl-1,2 dimyristoylglycerol <-> UDP + Diglucosyl-1,2 dimyristoylglycerol  (cytosol)

80. Sodium Pump (rxn18910_c), EC 3.6.3.9, 7.2.2.l
   H2O [extracellular] + ATP [cytosol] + 2 K+ [extracellular] + 3 Na+ [extracellular] <-> 2 K+ [cytosol] + ADP [cytosol] + Phosphate [cytosol] + H+ [cytosol] + 3 Na+ [cytosol]

81. nitrite oxidase (rxn14184_c)
   O2 + 2 Nitrite -> 2 Nitrate + 2 H+  (cytosol)

82. RNA transcription (rna_rxn)
   0.5 CTP + 0.5 UTP + 2 ATP + 0.5 GTP + H2O -> RNA transcription + 2 ADP + 2 Phosphate + PPi  (cytosol)

83. rxn41512_c
   UTP + Deoxyguanosine <-> UDP + H+ + dGMP  (cytosol)

84. palmitoyl-UDP-glucosyltransferase (monoglucosyl) (rxn10280_c)
   UDP-glucose + 1,2-Diacyl-sn-glycerol dihexadecanoyl <-> UDP + Monoglucosyl-1,2 dipalmitoylglycerol  (cytosol)

85. palmitoyl-UDP-glucosyltransferase (diglucosyl) (rxn10271_c)
   Monoglucosyl-1,2 dipalmitoylglycerol + UDP-glucose <-> Diglucosyl-1,2 dipalmitoylglycerol + UDP  (cytosol)

86. stearoyl-CoA desaturase (n-C18:0CoA -> n-C18:1CoA) (rxn09458_c)
   NADPH + O2 + 2 H+ + strcoa <-> Octadecenoyl-CoA + 2 H2O + NADP  (cytosol)

87. Fatty acid oxidation (double bond on odd num. carbon), peroxisomal (rxn09467_c)
   8 H2O + 8 NAD + 7 O2 + 8 CoA + Octadecenoyl-CoA <-> 8 NADH + 9 Acetyl-CoA + 7 H2O2 + 9 H+  (cytosol)

88. Acetyl-Coa Carboxylase (Biotin-Dependent) (rxn34705_c), EC 6.4.1.2
   Carboxybiotin-carboxyl-carrier protein + Acetyl-CoA <-> Malonyl-CoA + Holo-[carboxylase]  (cytosol)
   Genes: cdf:CD630_19370 or cdf:CD630_19360

89. B-Ketoacyl Synthetase (Octadecanoate) (rxn10029_c)
   16 NADPH + Acetyl-CoA + 23 H+ + 8 Malonyl-CoA -> 7 H2O + 16 NADP + 9 CoA + 8 CO2 + ocdca  (cytosol)

90. B-Ketoacyl Synthetase (Palmitate, N-C16:0) (rxn05291_c)
   14 NADPH + Acetyl-CoA + 20 H+ + 7 Malonyl-CoA -> 6 H2O + 14 NADP + 8 CoA + 7 CO2 + Palmitate  (cytosol)

91. b-ketoacyl synthetase (n-C18:1) (rxn10030_c)
   15 NADPH + Acetyl-CoA + 22 H+ + 8 Malonyl-CoA <-> octadecenoate + 7 H2O + 15 NADP + 9 CoA + 8 CO2  (cytosol)

92. Fatty acid oxidation (octadecenoate) (rxn10643_c)
   8 H2O + ATP + 8 NAD + 9 CoA + 7 FAD + octadecenoate <-> 8 NADH + PPi + AMP + 9 Acetyl-CoA + 9 H+ + 7 FADH2  (cytosol)

93. Cofactor Pool (cofactor_rxn)
   0.005 BIOT + 0.005 PAN + 0.005 Pyridoxol + 0.005 Folate + 0.005 Nicotinamide + 0.005 ABEE + 0.005 Riboflavin + 0.005 Thiamin + 0.005 Co2+ + 0.005 Mn2+ + 0.005 Mg + 0.005 Na+ + 0.005 Ca2+ + 0.005 Fe2+ + 0.005 K+ + 0.005 Cl- + 0.005 Acetyl-CoA + 0.0005 CoA + 0.0005 FAD + 0.005 NAD + 0.005 NADH + 0.005 NADP + 0.005 NADPH + 0.005 ATP + 0.005 ADP + 0.5 Phosphate + 0.005 PPi + 0.005 GTP + 0.005 GDP -> Cofactor Pool  (cytosol)

94. 1,2-Dihydroxy-1,2-dihydrophenylacetyl-CoA Hydratase/Isomerase/Ketothiolase complex (rxn12772_c)
   1,2-Dihydroxy-1,2-dihydrophenylacetyl-CoA + 2 H2O + CoA <-> Acetyl-CoA + H+ + (3S)-3-Hydroxyadipyl-CoA + H2  (cytosol)

95. fatty acid synthase (n-C8:0), lumped reaction (rxn09420_c)
   6 NADPH + Acetyl-CoA + 8 H+ + 3 Malonyl-CoA -> 2 H2O + 6 NADP + 4 CoA + 3 CO2 + octanoate  (cytosol)

96. fatty acid synthase (n-C10:0) (rxn09443_c)
   octanoate + 2 NADPH + 3 H+ + Malonyl-CoA -> Decanoate + H2O + 2 NADP + CoA + CO2  (cytosol)

97. b-ketoacyl synthetase (n-C14:0) (rxn05744_c)
   12 NADPH + Acetyl-CoA + 17 H+ + 6 Malonyl-CoA -> 5 H2O + 12 NADP + 7 CoA + 6 CO2 + Myristic acid  (cytosol)

98. Phenylacetyl-CoA oxygenase/reductase (rxn12776_c)
   O2 + Phenylacetyl-CoA + H2 <-> 1,2-Dihydroxy-1,2-dihydrophenylacetyl-CoA  (cytosol)

99. RXN-11289 (rxn28184_c)
   Isopentenyldiphosphate + DMAPP + H2 <-> neryl diphosphate + PPi + 4 H+  (cytosol)

100. RXN-11280 (rxn28180_c)
   neryl diphosphate + 3 H+ <-> neryl cation + PPi  (cytosol)

101. RXN-11281 (rxn28181_c)
   neryl cation <-> alpha-terpinyl cation + H2  (cytosol)

102. rxn41598_c, EC 1.18.6.2
   40 H2O + 40 ATP + N2 + 12 Reduced-ferredoxins <-> 40 ADP + 40 Phosphate + 2 NH3 + 26 H+ + 3 H2 + 12 Oxidized-ferredoxins  (cytosol)

103. RXN-11287 (rxn28183_c)
   alpha-terpinyl cation <-> H+ + (-)-beta-Phellandrene  (cytosol)

104. fatty-acid--CoA ligase (octadecenoate) (rxn09448_c)
   ATP + CoA + octadecenoate <-> PPi + AMP + Octadecenoyl-CoA  (cytosol)

105. biotin carboxylase (rxn34708_c), EC 6.3.4.14
   ATP + H2CO3 + Holo-[carboxylase] <-> ADP + Phosphate + H+ + Carboxybiotin-carboxyl-carrier protein  (cytosol)
   Genes: cdf:CD630_19380

106. cardiolipin hydrolase (periplasm, n-C18:0) (rxn08224_c)
   cardiolipin tetraoctadecanoyl + H2O <-> 1,2-dioctadecanoyl-sn-glycerol 3-phosphate + Phosphatidylglycerol dioctadecanoyl  (cytosol)

107. cardiolipin synthase (periplasmic, n-C18:0) (rxn08231_c)
   2 Phosphatidylglycerol dioctadecanoyl <-> Glycerol + cardiolipin tetraoctadecanoyl  (cytosol)